Path2Models BMID000000142793: Galactose metabolism
Organism: Propionibacterium acnes C1
13 reactions and 19 genes.
The model assigns no subsystems; reactions are grouped by the KEGG pathway of their KEGG reaction, so a group may be only a fragment of its pathway. Arrows are two-way because the pipeline did not curate directions.

- alpha-D-glucose 6-phosphate(2-) <=> alpha-D-glucose 1-phosphate(2-) in the intracellular. alpha-D-Glucose 1-phosphate 1,6-phosphomutase (EC 5.4.2.10, 5.4.2.2, 5.4.2.5, 5.4.2.6, 5.4.2.8), encoded by PAC1_05790.
- H(+) + diphosphate(3-) + UDP-D-glucose(2-) <=> H(+) + UTP (3-) + alpha-D-glucose 1-phosphate(2-) in the intracellular. UTP:alpha-D-glucose-1-phosphate uridylyltransferase (EC 2.7.7.9), encoded by PAC1_02510.
- 2 H(+) + D-tagatose 1,6-bisphosphate + UDP <=> UTP (3-) + D-tagatofuranose 6-phosphate(2-) in the intracellular. UTP:D-Tagatose 6-phosphate 1-phosphotransferase (EC 2.7.1.11), encoded by PAC1_00465 or PAC1_00775 or PAC1_11555.
- H(+) + D-tagatose 1,6-bisphosphate + ADP <=> ATP + D-tagatofuranose 6-phosphate(2-) in the intracellular. ATP:D-tagatose-6-phosphate 1-phosphotransferase (EC 2.7.1.11, 2.7.1.144, 2.7.1.145, 2.7.1.56), encoded by PAC1_00465 or PAC1_00775 or PAC1_11555.
- 2 H(+) + D-tagatose 1,6-bisphosphate + CDP <=> CTP(3-) + D-tagatofuranose 6-phosphate(2-) in the intracellular. CTP:D-Tagatose 6-phosphate 1-phosphotransferase (EC 2.7.1.11), encoded by PAC1_00465 or PAC1_00775 or PAC1_11555.
- 2 H(+) + D-tagatose 1,6-bisphosphate + IDP <=> ITP(3-) + D-tagatofuranose 6-phosphate(2-) in the intracellular. ITP:D-Tagatose 6-phosphate 1-phosphotransferase (EC 2.7.1.11), encoded by PAC1_00465 or PAC1_00775 or PAC1_11555.
- H(+) + alpha-D-glucose 6-phosphate(2-) + ADP <=> ATP + alpha-D-glucose in the intracellular. ATP:alpha-D-glucose 6-phosphotransferase (EC 2.7.1.1, 2.7.1.2), encoded by PAC1_03755 or PAC1_10795.
- H2O + alpha-D-glucose 6-phosphate(2-) <=> phosphate + alpha-D-glucose in the intracellular. alpha-D-Glucose 6-phosphate phosphohydrolase (EC 3.1.3.9), encoded by PAC1_03755 or PAC1_10795.
- 2 H(+) + galactitol 1-phosphate + Protein histidine <=> galactitol + Protein N(pi)-phospho-L-histidine in the intracellular. Protein-N(pai)-phosphohistidine:sugar N(pai)-phosphotransferase (EC 2.7.1.69), encoded by PAC1_00105 or PAC1_00110 or PAC1_00115 or PAC1_01830 or PAC1_01870 or PAC1_01875.
- sucrose + H2O <=> beta-D-fructofuranose + D-glucopyranose in the intracellular. sucrose glucohydrolase (EC 3.2.1.10, 3.2.1.20, 3.2.1.26, 3.2.1.48), encoded by PAC1_08390 or PAC1_11915.
- UDP-D-glucose(2-) <=> UDP-alpha-D-galactose in the intracellular. UDP-glucose 4-epimerase (EC 5.1.3.2), encoded by PAC1_00335.
- H(+) + alpha-D-galactose 1-phosphate(2-) + ADP <=> ATP + D-galactopyranose in the intracellular. ATP:D-galactose 1-phosphotransferase (EC 2.7.1.6), encoded by PAC1_11160 or PAC1_11665.
- H2O + galactan <=> galactan + D-galactopyranose in the intracellular. Galactan galactohydrolase (EC 3.2.1.23), encoded by PAC1_09330.

Genes: PAC1_05790, PAC1_03755, PAC1_10795, PAC1_02510, PAC1_00105, PAC1_00110, PAC1_00115, PAC1_01830, PAC1_01870, PAC1_01875, PAC1_00465, PAC1_00775, PAC1_11555, PAC1_08390, PAC1_11915, PAC1_00335, PAC1_11160, PAC1_11665, PAC1_09330